Tyrosine metabolism in Streptococcus mutans S1B
Subsystem of AGORA2 Streptococcus mutans S1B, a genome-scale metabolic model of Streptococcus mutans S1B, version 2.01. It holds 5 reactions and 13 genes.

- 3,4-Dihydroxymandelaldehyde + H+ + NADH <=> 3,4-Dihydroxyphenylethyleneglycol + NAD+ in the cytosol. 3, 4-Dihydroxyphenylethyleneglycol:NAD+ Oxidoreductase (EC 1.1.1.1), encoded by SMU102_RS07880 or SMU102_RS04250.
- NAD+ + Prephenate => 3-(4-hydroxyphenyl)pyruvate + CO2 + NADH in the cytosol. prephenate dehydrogenase (EC 1.3.1.12), encoded by 857105.3.1139_15.peg.
- 2-Oxoglutarate + L-tyrosine <=> 3-(4-hydroxyphenyl)pyruvate + L-glutamate in the cytosol. Tyrosine Transaminase (EC 2.6.1.1, 2.6.1.5, 2.6.1.57, 2.6.1.9), encoded by 857105.3.1046_21.peg or 857105.3.1433_20.peg or 857105.3.1449_21.peg or 857105.3.254_18.peg or 857105.3.315_21.peg.
- NADP+ + Prephenate => 3-(4-hydroxyphenyl)pyruvate + CO2 + NADPH in the cytosol. PrephenateNADP+ oxidoreductase(decarboxylating) (EC 1.3.1.13), encoded by WP_002261935.1 or SMU102_RS04115.
- ATP + H+ + Protein tyrosine <=> Protein Tyrosine Phosphate + ADP in the cytosol. ATP:[protein]-L-tyrosine O-phosphotransferase (receptor-type), encoded by WP_002263236.1 or WP_002264839.1 or WP_002265115.1.